NP_bin_2_pep (JianfengLiu1/Biohydrogen_GEMs_iMeta): Histidine metabolism
Organism: an organism or community that the file does not name
11 reactions and 6 genes.
The model file names no subsystems; reactions are grouped by the subsystem or pathway that their identifiers have in BiGG, VMH, KEGG or MetaCyc, so a group may be only a fragment of its pathway.

1. Phosphoribosylpyrophosphate synthetase (PRPPS), EC 2.7.6.1
   ATP + Alpha-D-Ribose 5-phosphate ⇌ AMP + H+ + 5-Phospho-alpha-D-ribose 1-diphosphate  (cytosol)
   Genes: NP_bin_2_GM001375
   MetaNetX MNXR103215

2. ATP phosphoribosyltransferase (ATPPRT), EC 2.4.2.17
   ATP + 5-Phospho-alpha-D-ribose 1-diphosphate → 1-(5-Phosphoribosyl)-ATP + Diphosphate  (cytosol)
   Rhea http://identifiers.org/rhea/18473,http://identifiers.org/rhea/18474,http://identifiers.org/rhea/18475,http://identifiers.org/rhea/18476

3. 1-(5-phosphoribosyl)-5-[(5-phosphoribosylamino)methylideneamino)imidazole-4-carboxamide isomerase (PRMICI), EC 5.3.1.16
   1-(5-Phosphoribosyl)-5-[(5-phosphoribosylamino)methylideneamino]imidazole-4-carboxamide ⇌ 5-[(5-phospho-1-deoxyribulos-1-ylamino)methylideneamino]-1-(5-phosphoribosyl)imidazole-4-carboxamide  (cytosol)
   Rhea http://identifiers.org/rhea/15469,http://identifiers.org/rhea/15470,http://identifiers.org/rhea/15471,http://identifiers.org/rhea/15472

4. Imidazole-glycerol-3-phosphate synthase (IG3PS), EC 2.4.2.-, 4.1.3.-, 4.3.2.
   5-[(5-phospho-1-deoxyribulos-1-ylamino)methylideneamino]-1-(5-phosphoribosyl)imidazole-4-carboxamide + L-Glutamine → D-erythro-1-(Imidazol-4-yl)glycerol 3-phosphate + 5-Amino-1-(5-Phospho-D-ribosyl)imidazole-4-carboxamide + L-Glutamate + H+  (cytosol)
   Rhea http://identifiers.org/rhea/24793,http://identifiers.org/rhea/24794,http://identifiers.org/rhea/24795,http://identifiers.org/rhea/24796

5. Histidinol-phosphate transaminase (HSTPT), EC 2.6.1.9
   3-(Imidazol-4-yl)-2-oxopropyl phosphate + L-Glutamate → L-Histidinol phosphate + 2-Oxoglutarate  (cytosol)
   Rhea http://identifiers.org/rhea/23744,http://identifiers.org/rhea/23745,http://identifiers.org/rhea/23746,http://identifiers.org/rhea/23747

6. Histidinol-phosphatase, cytosol (HP), EC 3.1.3.15
   H2O + H+ + L-Histidinol phosphate → L-Histidinol + Phosphate  (cytosol)
   Rhea http://identifiers.org/rhea/14465,http://identifiers.org/rhea/14466,http://identifiers.org/rhea/14467,http://identifiers.org/rhea/14468

7. Histidinol dehydrogenase (HISTD), EC 1.1.1.23
   L-Histidinol + H2O + 2 NAD+ → 3 H+ + L-Histidine + 2 NADH  (cytosol)
   Rhea http://identifiers.org/rhea/20641,http://identifiers.org/rhea/20642,http://identifiers.org/rhea/20643,http://identifiers.org/rhea/20644

8. Histidase r (HISDr), EC 4.3.1.3
   L-Histidine → Ammonium + Urocanate  (cytosol)
   Genes: NP_bin_2_GM000358 or NP_bin_2_GM000359
   Rhea 21232, 21233; KEGG R01168; MetaNetX MNXR100639

9. Urocanase (URCN), EC 4.2.1.49
   H2O + Urocanate → 4-Imidazolone-5-propanoate  (cytosol)
   Genes: NP_bin_2_GM001156
   Rhea 13101, 13102; KEGG R02914; MetaNetX MNXR105150

10. Imidazolonepropionase (IZPN), EC 3.5.2.7
   4-Imidazolone-5-propanoate + H2O → N-Formimidoyl-L-glutamate  (cytosol)
   Genes: NP_bin_2_GM000360
   Rhea 23660, 23661; KEGG R02288; MetaNetX MNXR100896

11. Formimidoyltransferase cyclodeaminase (GluForTx), EC 2.1.2.5, 4.3.1.4
   N-Formimidoyl-L-glutamate + 5,6,7,8-Tetrahydrofolate → 5-Formiminotetrahydrofolate + L-Glutamate  (cytosol)
   Genes: NP_bin_2_GM000362
   Rhea 15097, 15098; KEGG R02287; MetaNetX MNXR100281